AGORA2 Escherichia coli O111 H str 11128: Vitamin B2 metabolism
Organism: Escherichia coli O111 H str 11128
14 reactions and 13 genes.

1. 3,4-Dihydroxy-2-butanone-4-phosphate synthase (DB4PS), EC 4.1.99.12
   D-ribulose 5-phosphate(2-) → 3,4-dihydroxy-2-butanone 4-phosphate + Formate + H+  (cytosol)
   Genes: 585396.4.4000_6.peg

2. riboflavin synthase (RBFSa), EC 2.5.1.9
   4-(1-D-Ribitylamino)-5-aminouracil + 3,4-dihydroxy-2-butanone 4-phosphate → 6,7-Dimethyl-8-(1-D-ribityl)lumazine + 2 H2O + phosphate  (cytosol)
   Genes: 585396.4.459_8.peg

3. riboflavin synthase (RBFSb), EC 2.5.1.9
   2 6,7-Dimethyl-8-(1-D-ribityl)lumazine → 4-(1-D-Ribitylamino)-5-aminouracil + Riboflavin  (cytosol)
   Genes: 585396.4.2215_10.peg

4. Riboflavin Kinase (RBFK), EC 2.7.1.26
   ATP + Riboflavin → ADP + FMN + H+  (cytosol)
   Genes: 585396.4.22_19_17.peg

5. FMN Adenylyltransferase (FMNAT), EC 2.7.7.2
   ATP + FMN + H+ → FAD + Diphosphate  (cytosol)
   Genes: 585396.4.22_19_17.peg

6. FMN reductase (FMNRx), EC 1.5.1.29
   FMN + H+ + NADH → Reduced FMN + NAD+  (cytosol)
   Genes: ECO111_RS05280

7. diaminohydroxyphosphoribosylaminopryrimidine deaminase (25drapp) (DHPPDA2), EC 3.5.4.26
   2,5-Diamino-6-(ribosylamino)-4-(3H)-pyrimidinone 5-phosphate + H2O + H+ → 5-Amino-6-(5-phosphoribosylamino)uracil + Ammonium  (cytosol)
   Genes: 585396.4.458_2_5.peg

8. 5-amino-6-(5-phosphoribosylamino)uracil reductase (APRAUR), EC 1.1.1.193
   5-Amino-6-(5-phosphoribosylamino)uracil + H+ + NADPH → 5-Amino-6-(5-phosphoribitylamino)uracil + NADP+  (cytosol)
   Genes: 585396.4.458_2_5.peg

9. pyrimidine phosphatase (PMDPHT), EC 3.1.3.-
   5-Amino-6-(5-phosphoribitylamino)uracil + H2O → 4-(1-D-Ribitylamino)-5-aminouracil + phosphate  (cytosol)

10. Ferroxidase (FERO), EC 1.16.3.1
   4 Fe2+ + 4 H+ + O2 → 4 Fe3+ + 2 H2O  (cytosol)
   Genes: ECO111_RS04600

11. GTP cyclohydrolase II (GTPCII), EC 3.5.4.25
   GTP + 3 H2O → 2,5-Diamino-6-hydroxy-4-(5-phosphoribosylamino)-pyrimidine + Formate + 2 H+ + Diphosphate  (cytosol)
   Genes: 585396.4.1723.peg

12. diaminohydroxyphosphoribosylaminopyrimidine deaminase (DHPPDA), EC 3.5.4.26
   2,5-Diamino-6-hydroxy-4-(5-phosphoribosylamino)-pyrimidine + H2O + H+ → 5-Amino-6-(5-phosphoribosylamino)uracil + Ammonium  (cytosol)
   Genes: ECO111_RS02290 and ECO111_RS02290

13. GTP diphosphokinase (GTPDPK), EC 2.7.6.5
   ATP + GTP → AMP + Guanosine 3-diphosphate 5-triphosphate + H+  (cytosol)
   Genes: ECO111_RS18355 or ECO111_RS23390

14. 5-Nucleotidase (dTMP) (NTD5_a), EC 3.1.3.35, 3.1.3.5, 3.1.3.89
   H2O + NMN → phosphate + N-Ribosylnicotinamide  (cytosol)
   Genes: ECO111_RS02665 or ECO111_RS25965

Genes: 585396.4.458_2_5.peg, 585396.4.4000_6.peg, ECO111_RS02290, ECO111_RS04600, 585396.4.22_19_17.peg, ECO111_RS05280, 585396.4.1723.peg, ECO111_RS18355, ECO111_RS23390, ECO111_RS02665, ECO111_RS25965, 585396.4.459_8.peg, 585396.4.2215_10.peg